Bordetella_SEED_model (cristalzucsd/Achromobacter_xylosoxidans): Reactions with no subsystem (part 4 of 4)
Organism: Achromobacter
416 reactions and 359 genes.

305. anteisopentadecanoyl CDPdiacylglycerol serine O phosphatidyltransferase, EC 2.7.8.8
   L-Serine + CDP-1,2-dianteisopentadecanoylglycerol -> 2 H+ + CMP + Dianteisopentadecanoylphosphatidylserine  (cytosol_0)
   Genes: fig or 222.273.peg.1222
   Note: PROTEIN_ASSOCIATION:fig|222.273.peg.1222

306. anteisopentadecanoyl phosphatidylserine decarboxylase, EC 4.1.1.65
   2 H+ + Dianteisopentadecanoylphosphatidylserine <-> CO2 + Dianteisopentadecanoylphosphatidylethanolamine  (cytosol_0)
   Genes: fig or 222.273.peg.3118
   Note: PROTEIN_ASSOCIATION:fig|222.273.peg.3118

307. anteisopentadecanoyl lipoteichoic acid synthesis n24 unlinked D alanine substituted
   24 ATP + 24 D-Alanine + Anteisopentadecanoyllipoteichoic acid (n=24), linked, unsubstituted -> 24 PPi + 47 H+ + 24 AMP + Anteisopentadecanoyllipoteichoic acid (n=24), linked, D-alanine substituted  (cytosol_0)
   Genes: fig or 222.273.peg.2904 or fig or 222.273.peg.4894 or fig or 222.273.peg.673
   Note: PROTEIN_ASSOCIATION:(fig|222.273.peg.2904 or fig|222.273.peg.4894 or fig|222.273.peg.673)

308. Se Adenosylselenohomocysteine hydrolase, EC 3.3.1.1
   H2O + Se-Adenosylselenohomocysteine <-> Adenosine + Selenohomocysteine  (cytosol_0)
   Genes: fig or 222.273.peg.1074 or fig or 222.273.peg.629 or fig or 222.273.peg.4050
   Note: PROTEIN_ASSOCIATION:(fig|222.273.peg.1074 or fig|222.273.peg.629 or fig|222.273.peg.4050)

309. D mannose 6 phosphate aldose ketose isomerase, EC 5.3.1.8
   D-mannose-6-phosphate <-> D-fructose-6-phosphate  (cytosol_0)
   Genes: fig or 222.273.peg.2242 or fig or 222.273.peg.5104 or fig or 222.273.peg.4349
   Note: PROTEIN_ASSOCIATION:(fig|222.273.peg.2242 or fig|222.273.peg.5104 or fig|222.273.peg.4349)

310. D glucose 6 phosphate aldose ketose isomerase, EC 5.3.1.9
   D-glucose-6-phosphate <-> D-fructose-6-phosphate  (cytosol_0)
   Genes: fig or 222.273.peg.5270 or fig or 222.273.peg.5352 or fig or 222.273.peg.4342 or fig or 222.273.peg.5269 or fig or 222.273.peg.2960
   Note: PROTEIN_ASSOCIATION:(fig|222.273.peg.5270 or fig|222.273.peg.5352 or fig|222.273.peg.4342 or fig|222.273.peg.5269 or fig|222.273.peg.2960)

311. beta D fructose 2 6 bisphosphate 2 phosphohydrolase, EC 3.1.3.46
   H2O + D-Fructose 2,6-bisphosphate <-> 2 H+ + Phosphate + D-fructose-6-phosphate  (cytosol_0)
   Genes: fig or 222.273.peg.313
   Note: PROTEIN_ASSOCIATION:fig|222.273.peg.313

312. Lysophospholipase L2 2 acylglycerophosphoethanolamine n C14 1, EC 3.1.1.5
   H2O + 2-Acyl-sn-glycero-3-phosphoethanolamine tetradec-7-enoyl -> H+ + Glycerophosphoethanolamine + tetradecenoate  (cytosol_0)
   Genes: fig or 222.273.peg.497
   Note: PROTEIN_ASSOCIATION:fig|222.273.peg.497

313. DNA 6 O methylguanine protein L cysteine S methyltransferase, EC 2.1.1.63
   Protein L-cysteine + DNA containing 6-O-methylguanine <-> Protein S-methyl-L-cysteine + DNA containing guanine  (cytosol_0)
   Genes: fig or 222.273.peg.4740
   Note: PROTEIN_ASSOCIATION:fig|222.273.peg.4740

314. ATP protein L histidine Npi phosphotransferase, EC 2.7.13.1
   ATP + Protein histidine <-> H+ + ADP + Protein N-pros-phosphohistidine  (cytosol_0)
   Genes: fig or 222.273.peg.4908 or fig or 222.273.peg.4907
   Note: PROTEIN_ASSOCIATION:(fig|222.273.peg.4908 or fig|222.273.peg.4907)

315. isoheptadecanoyl lipoteichoic acid synthesis n24 linked N acetylglucosamine substituted, EC 2.7.8.-
   24 UDP-N-acetylglucosamine + Isoheptadecanoyllipoteichoic acid (n=24), linked, unsubstituted <-> 24 UDP + Isoheptadecanoyllipoteichoic acid (n=24), linked, N-acetyl-D-glucosamine  (cytosol_0)
   Genes: fig or 222.273.peg.5926
   Note: PROTEIN_ASSOCIATION:fig|222.273.peg.5926

316. 2 Acetyl 1 alkyl sn glycerol acetylhydrolase, EC 3.1.1.71
   H2O + 1-Alkyl-2-acetyl-sn-glycerol <-> H+ + Acetate + 1-Alkyl-sn-glycerol  (cytosol_0)
   Genes: fig or 222.273.peg.4131
   Note: PROTEIN_ASSOCIATION:fig|222.273.peg.4131

317. O3 Acetyl L serine acetate lyase adding 3 4 dihydroxypyridin 1 yl, EC 2.5.1.52
   O-Acetyl-L-serine + 3,4-Dihydroxypyridine <-> 2 H+ + Acetate + 3-(3,4-Dihydroxypyridin-1-yl)-L-alanine  (cytosol_0)
   Genes: fig or 222.273.peg.5908
   Note: PROTEIN_ASSOCIATION:fig|222.273.peg.5908

318. FACOAL140ISO, EC 6.2.1.3
   ATP + CoA + fa1 -> PPi + AMP + fa1coa  (cytosol_0)
   Genes: fig or 222.273.peg.3851 or fig or 222.273.peg.2441 or fig or 222.273.peg.984 or fig or 222.273.peg.4816 or fig or 222.273.peg.4374 or fig or 222.273.peg.5795 or fig or 222.273.peg.3521 or fig or 222.273.peg.2425 or fig or 222.273.peg.4652 or fig or 222.273.peg.5635 or fig or 222.273.peg.2869 or fig or 222.273.peg.4651 or fig or 222.273.peg.4296 or fig or 222.273.peg.912 or fig or 222.273.peg.1053 or fig or 222.273.peg.4143
   Note: PROTEIN_ASSOCIATION:(fig|222.273.peg.3851 or fig|222.273.peg.2441 or fig|222.273.peg.984 or fig|222.273.peg.4816 or fig|222.273.peg.4374 or fig|222.273.peg.5795 or fig|222.273.peg.3521 or fig|222.273.peg.2425 or fig|222.273.peg.4652 or fig|222.273.peg.5635 or fig|222.273.peg.2869 or fig|222.273.peg.4651 or fig|222.273.peg.4296 or fig|222.273.peg.912 or fig|222.273.peg.1053 or fig|222.273.peg.4143)

319. N Sulfo D glucosamine sulfohydrolase, EC 3.10.1.1
   H2O + N-Sulfo-D-glucosamine <-> Sulfate + GLUM  (cytosol_0)
   Genes: fig or 222.273.peg.4686
   Note: PROTEIN_ASSOCIATION:fig|222.273.peg.4686

320. Sulfate adenyltransferase
   ATP + H2O + GTP + Sulfate <-> PPi + H+ + Phosphate + GDP + APS  (cytosol_0)
   Genes: fig or 222.273.peg.1592 and fig or 222.273.peg.1591
   Note: PROTEIN_ASSOCIATION:(fig|222.273.peg.1592 and fig|222.273.peg.1591)

321. AMP sulfite thioredoxin disulfide oxidoreductaseadenosine 5 phosphosulfate forming, EC 1.8.4.10
   APS + trdrd -> H+ + AMP + trdox + Sulfite  (cytosol_0)
   Genes: fig or 222.273.peg.1590 and unknown gene
   Note: PROTEIN_ASSOCIATION:(fig|222.273.peg.1590 and Unknown)

322. Dimethylallyl diphosphate aspulvinone E dimethylallyltransferase, EC 2.5.1.35
   2 DMAPP + Aspulvinone E <-> 2 PPi + 2 H+ + Aspulvinone H  (cytosol_0)
   Genes: fig or 222.273.peg.5948
   Note: PROTEIN_ASSOCIATION:fig|222.273.peg.5948

323. R04632, EC 2.4.99.8
   CMP-N-acetylneuraminate + GM2 <-> H+ + CMP + GD2  (cytosol_0)
   Genes: fig or 222.273.peg.1669
   Note: PROTEIN_ASSOCIATION:fig|222.273.peg.1669

324. R05613, EC 2.5.1.-, 2.5.1.33
   Isopentenyldiphosphate + pendp -> PPi + H+ + all-trans-Hexaprenyl diphosphate  (cytosol_0)
   Genes: fig or 222.273.peg.5672
   Note: PROTEIN_ASSOCIATION:fig|222.273.peg.5672

325. R05612, EC 2.5.1.-, 2.5.1.30
   Isopentenyldiphosphate + all-trans-Hexaprenyl diphosphate -> PPi + H+ + all-trans-Heptaprenyl diphosphate  (cytosol_0)
   Genes: fig or 222.273.peg.5672
   Note: PROTEIN_ASSOCIATION:fig|222.273.peg.5672

326. R05611, EC 2.5.1.-
   Isopentenyldiphosphate + all-trans-Heptaprenyl diphosphate -> PPi + H+ + Farnesylfarnesylgeraniol  (cytosol_0)
   Genes: fig or 222.273.peg.5672
   Note: PROTEIN_ASSOCIATION:fig|222.273.peg.5672

327. 4 methyl trans pent 2 enoyl ACP NAD plus oxidoreductase A specific, EC 1.3.1.0
   H+ + NADH + 4-methyl-trans-pent-2-enoyl-ACP -> NAD + 4-methyl-pentanoyl-ACP  (cytosol_0)
   Genes: fig or 222.273.peg.4909 or fig or 222.273.peg.795
   Note: PROTEIN_ASSOCIATION:(fig|222.273.peg.4909 or fig|222.273.peg.795)

328. 12 methyl trans tridec 2 enoyl ACP NAD plus oxidoreductase A specific, EC 1.3.1.0
   H+ + NADH + 12-methyl-trans-tridec-2-enoyl-ACP -> NAD + 12-methyl-tridecanoyl-ACP  (cytosol_0)
   Genes: fig or 222.273.peg.795 or fig or 222.273.peg.4909
   Note: PROTEIN_ASSOCIATION:(fig|222.273.peg.795 or fig|222.273.peg.4909)

329. Protein L serine epimerase, EC 5.1.1.16
   Protein serine <-> [Protein]-D-serine  (cytosol_0)
   Genes: fig or 222.273.peg.4986
   Note: PROTEIN_ASSOCIATION:fig|222.273.peg.4986

330. 4a hydroxytetrahydrobiopterin hydro lyase, EC 4.2.1.96
   4a-Hydroxytetrahydrobiopterin <-> H2O + Dihydrobiopterin  (cytosol_0)
   Genes: fig or 222.273.peg.942
   Note: PROTEIN_ASSOCIATION:fig|222.273.peg.942

331. D alanine polyphosphoribitol ligase, EC 6.1.1.13
   45 ATP + 45 D-Alanine + Prenol-45n teichoic acid -> 45 PPi + 90 H+ + 45 AMP + Prenol-45n teichoic acid-alanine substituted  (cytosol_0)
   Genes: unknown gene and fig or 222.273.peg.675 and (fig or 222.273.peg.2904 or fig or 222.273.peg.4894 or fig or 222.273.peg.673) and fig or 222.273.peg.676
   Note: PROTEIN_ASSOCIATION:(Unknown and fig|222.273.peg.675 and (fig|222.273.peg.2904 or fig|222.273.peg.4894 or fig|222.273.peg.673) and fig|222.273.peg.676)

332. FACOAL170ISO, EC 6.2.1.3
   ATP + CoA + fa11 -> PPi + AMP + fa11coa  (cytosol_0)
   Genes: fig or 222.273.peg.3851 or fig or 222.273.peg.2441 or fig or 222.273.peg.4816 or fig or 222.273.peg.4374 or fig or 222.273.peg.5795 or fig or 222.273.peg.984 or fig or 222.273.peg.4652 or fig or 222.273.peg.5635 or fig or 222.273.peg.3521 or fig or 222.273.peg.2425 or fig or 222.273.peg.4296 or fig or 222.273.peg.912 or fig or 222.273.peg.4143 or fig or 222.273.peg.1053 or fig or 222.273.peg.2869 or fig or 222.273.peg.4651
   Note: PROTEIN_ASSOCIATION:(fig|222.273.peg.3851 or fig|222.273.peg.2441 or fig|222.273.peg.4816 or fig|222.273.peg.4374 or fig|222.273.peg.5795 or fig|222.273.peg.984 or fig|222.273.peg.4652 or fig|222.273.peg.5635 or fig|222.273.peg.3521 or fig|222.273.peg.2425 or fig|222.273.peg.4296 or fig|222.273.peg.912 or fig|222.273.peg.4143 or fig|222.273.peg.1053 or fig|222.273.peg.2869 or fig|222.273.peg.4651)

333. R03298, EC 4.6.1.-
   ATP + DPG <-> H+ + ADP + Phosphate + cDPG  (cytosol_0)
   Genes: fig or 222.273.peg.1337
   Note: PROTEIN_ASSOCIATION:fig|222.273.peg.1337

334. CMP N acetylneuraminate alpha N acetylneuraminyl 2 3 beta D galactoside alpha 2 8 N acetylneuraminyltransferase, EC 2.4.99.8
   CMP-N-acetylneuraminate + alpha-N-Acetylneuraminyl-2,3-beta-D-galactosyl-R <-> H+ + CMP + alpha-N-Acetylneuraminyl-2,8-alpha-N-acetylneuraminyl-2,3-beta-D- galactosyl-R  (cytosol_0)
   Genes: fig or 222.273.peg.1669
   Note: PROTEIN_ASSOCIATION:fig|222.273.peg.1669

335. Lysophospholipase L1 2 acylglycerophosphoethanolamine n C18 0 periplasm, EC 3.1.1.5
   H+ + H2O + L-2-Lysophosphatidylethanolamine -> Glycerophosphoethanolamine + ocdca  (cytosol_0)
   Genes: fig or 222.273.peg.497
   Note: PROTEIN_ASSOCIATION:fig|222.273.peg.497

336. Acetyl CoA chloramphenicol O3 acetyltransferase, EC 2.3.1.28
   Acetyl-CoA + Chloramphenicol <-> CoA + Chloramphenicol 3-acetate  (cytosol_0)
   Genes: fig or 222.273.peg.509
   Note: PROTEIN_ASSOCIATION:fig|222.273.peg.509

337. Biotin sulfoxide reductase
   H+ + NADH + d-biotin d-sulfoxide <-> H2O + BIOT + NAD  (cytosol_0)
   Genes: fig or 222.273.peg.5190
   Note: PROTEIN_ASSOCIATION:fig|222.273.peg.5190

338. S Methyl 3 phospho 1 thio D glycerate phosphohydrolase, EC 3.1.3.14
   H2O + S-Methyl-3-phospho-1-thio-D-glycerate <-> H+ + Phosphate + S-Methyl-1-thio-D-glycerate  (cytosol_0)
   Genes: fig or 222.273.peg.404
   Note: PROTEIN_ASSOCIATION:fig|222.273.peg.404

339. Lysolecithin 2 3 acylmutase, EC 5.4.1.1
   3-Lysolecithin <-> 2-Lysolecithin  (cytosol_0)
   Genes: fig or 222.273.peg.4767
   Note: PROTEIN_ASSOCIATION:fig|222.273.peg.4767

340. stearoyl lipoteichoic acid synthesis n24 linked N acetylglucosamine substituted, EC 2.7.8.-
   24 UDP-N-acetylglucosamine + Stearoyllipoteichoic acid (n=24), linked, unsubstituted <-> 24 UDP + Stearoyllipoteichoic acid (n=24), linked, N-acetyl-D-glucosamine  (cytosol_0)
   Genes: fig or 222.273.peg.5926
   Note: PROTEIN_ASSOCIATION:fig|222.273.peg.5926

341. FACOAL150ISO, EC 6.2.1.3
   ATP + CoA + fa3 -> PPi + AMP + fa3coa  (cytosol_0)
   Genes: fig or 222.273.peg.4651 or fig or 222.273.peg.2869 or fig or 222.273.peg.912 or fig or 222.273.peg.4296 or fig or 222.273.peg.4143 or fig or 222.273.peg.1053 or fig or 222.273.peg.2425 or fig or 222.273.peg.3521 or fig or 222.273.peg.4652 or fig or 222.273.peg.5635 or fig or 222.273.peg.984 or fig or 222.273.peg.4374 or fig or 222.273.peg.4816 or fig or 222.273.peg.5795 or fig or 222.273.peg.3851 or fig or 222.273.peg.2441
   Note: PROTEIN_ASSOCIATION:(fig|222.273.peg.4651 or fig|222.273.peg.2869 or fig|222.273.peg.912 or fig|222.273.peg.4296 or fig|222.273.peg.4143 or fig|222.273.peg.1053 or fig|222.273.peg.2425 or fig|222.273.peg.3521 or fig|222.273.peg.4652 or fig|222.273.peg.5635 or fig|222.273.peg.984 or fig|222.273.peg.4374 or fig|222.273.peg.4816 or fig|222.273.peg.5795 or fig|222.273.peg.3851 or fig|222.273.peg.2441)

342. isoheptadecanoyl lipoteichoic acid synthesis n24 unlinked D alanine substituted
   24 ATP + 24 D-Alanine + Isoheptadecanoyllipoteichoic acid (n=24), linked, unsubstituted -> 24 PPi + 48 H+ + 24 AMP + Isoheptadecanoyllipoteichoic acid (n=24), linked, D-alanine substituted  (cytosol_0)
   Genes: fig or 222.273.peg.673 or fig or 222.273.peg.4894 or fig or 222.273.peg.2904
   Note: PROTEIN_ASSOCIATION:(fig|222.273.peg.673 or fig|222.273.peg.4894 or fig|222.273.peg.2904)

343. Dihydrolipoamide NAD plus oxidoreductase, EC 1.8.1.4
   NAD + Dihydrolipoamide <-> H+ + Lipoamide + NADH  (cytosol_0)
   Genes: (fig or 222.273.peg.5587 or fig or 222.273.peg.2499) or fig or 222.273.peg.3266 or fig or 222.273.peg.1500 or fig or 222.273.peg.2557
   Note: PROTEIN_ASSOCIATION:((fig|222.273.peg.5587 or fig|222.273.peg.2499) or fig|222.273.peg.3266 or fig|222.273.peg.1500 or fig|222.273.peg.2557)

344. UDPgalactose D galactosyl 1 4 beta D glucosyl R beta 1 3 galactosyltransferase, EC 2.4.1.179
   UDP-galactose + D-Galactosyl-1,4-beta-D-glucosyl-R <-> UDP + D-Galactosyl-1,3-beta-D-galactosyl-1,4-beta-D-glucosyl-R  (cytosol_0)
   Genes: fig or 222.273.peg.2659
   Note: PROTEIN_ASSOCIATION:fig|222.273.peg.2659

345. isohexadecanoyl lipoteichoic acid synthesis n24 linked N acetylglucosamine substituted, EC 2.7.8.-
   24 UDP-N-acetylglucosamine + Isohexadecanoyllipoteichoic acid (n=24), linked, unsubstituted <-> 24 UDP + Isohexadecanoyllipoteichoic acid (n=24), linked, N-acetyl-D-glucosamine  (cytosol_0)
   Genes: fig or 222.273.peg.5926
   Note: PROTEIN_ASSOCIATION:fig|222.273.peg.5926

346. Lysophospholipase L2 2 acylglycerophosphotidate n C14 1, EC 3.1.1.5
   H2O + 2-tetradec-7-enoyl-sn-glycerol 3-phosphate -> 2 H+ + Glycerol-3-phosphate + tetradecenoate  (cytosol_0)
   Genes: fig or 222.273.peg.497
   Note: PROTEIN_ASSOCIATION:fig|222.273.peg.497

347. diacylglycerol kinase n C12 0, EC 2.7.1.107
   ATP + 1,2-Diacyl-sn-glycerol didodecanoyl <-> ADP + 1,2-didodecanoyl-sn-glycerol 3-phosphate  (cytosol_0)
   Genes: fig or 222.273.peg.5289
   Note: PROTEIN_ASSOCIATION:fig|222.273.peg.5289

348. CDP diacylglycerol synthetase n C12 0, EC 2.7.7.41
   CTP + 1,2-didodecanoyl-sn-glycerol 3-phosphate <-> PPi + H+ + CDP-1,2-didodecanoylglycerol  (cytosol_0)
   Genes: fig or 222.273.peg.2651
   Note: PROTEIN_ASSOCIATION:fig|222.273.peg.2651

349. Phosphatidylserine syntase n C12 0, EC 2.7.8.8
   L-Serine + CDP-1,2-didodecanoylglycerol -> 2 H+ + CMP + phosphatidylserine didodecanoyl  (cytosol_0)
   Genes: fig or 222.273.peg.1222
   Note: PROTEIN_ASSOCIATION:fig|222.273.peg.1222

350. Phosphatidylserine decarboxylase n C12 0, EC 4.1.1.65
   2 H+ + phosphatidylserine didodecanoyl <-> CO2 + phosphatidylethanolamine didodecanoyl  (cytosol_0)
   Genes: fig or 222.273.peg.3118
   Note: PROTEIN_ASSOCIATION:fig|222.273.peg.3118

351. Aminoacyl tRNA aminoacylhydrolase, EC 3.1.1.29
   H2O + N-Substituted aminoacyl-tRNA <-> H+ + tRNA + N-Substituted amino acid  (cytosol_0)
   Genes: fig or 222.273.peg.4585
   Note: PROTEIN_ASSOCIATION:fig|222.273.peg.4585

352. 8 methyl trans non 2 enoyl ACP NAD plus oxidoreductase A specific, EC 1.3.1.0
   H+ + NADH + 8-methyl-trans-non-2-enoyl-ACP -> NAD + 8-methyl-nonanoyl-ACP  (cytosol_0)
   Genes: fig or 222.273.peg.795 or fig or 222.273.peg.4909
   Note: PROTEIN_ASSOCIATION:(fig|222.273.peg.795 or fig|222.273.peg.4909)

353. Undecaprenyl diphospho N acetylmuramoyl N acetylglucosamine, EC 6.3.1.2
   ATP + Undecaprenyl-diphospho-N-acetylmuramoyl--N-acetylglucosamine-L-ala-D-glu-meso-2-6-diaminopimeloyl-D-ala-D-ala + NH3 -> H+ + ADP + Phosphate + Undecaprenyl-diphospho-N-acetylmuramoyl-(N-acetylglucosamine)-L-alanyl-D-glutaminyl-meso-2,6-diaminopimeloyl-D-alanyl-D-alanine  (cytosol_0)
   Genes: fig or 222.273.peg.3202
   Note: PROTEIN_ASSOCIATION:fig|222.273.peg.3202

354. acyl CoA dehydrogenase dodecanoyl CoA
   H+ + NADH + (2E)-Dodecenoyl-CoA -> NAD + Lauroyl-CoA  (cytosol_0)
   Genes: fig or 222.273.peg.3316
   Note: PROTEIN_ASSOCIATION:fig|222.273.peg.3316

355. adenylate kinase Inorganic triphosphate
   AMP + Triphosphate <-> PPi + ADP  (cytosol_0)
   Genes: fig or 222.273.peg.3991
   Note: PROTEIN_ASSOCIATION:fig|222.273.peg.3991

356. R06064
   H2O + 5-Hydroxyisourate -> H+ + CO2 + Allantoin  (cytosol_0)
   Genes: unknown gene
   Note: PROTEIN_ASSOCIATION:Unknown

357. Allantoin amidohydrolase, EC 3.5.2.5
   H2O + Allantoin <-> Allantoate  (cytosol_0)
   Genes: fig or 222.273.peg.5440
   Note: PROTEIN_ASSOCIATION:fig|222.273.peg.5440

358. Acetamide amidohydrolase, EC 3.5.1.4
   H2O + Acetamide -> NH3 + Acetate  (cytosol_0)
   Genes: fig or 222.273.peg.4540 or fig or 222.273.peg.3413 or fig or 222.273.peg.5670
   Note: PROTEIN_ASSOCIATION:(fig|222.273.peg.4540 or fig|222.273.peg.3413 or fig|222.273.peg.5670)

359. hydrogen peroxide reductase thioredoxin, EC 1.11.1.-
   H2O2 + trdrd -> 2 H2O + trdox  (cytosol_0)
   Genes: fig or 222.273.peg.3283 or fig or 222.273.peg.2873 or fig or 222.273.peg.2061
   Note: PROTEIN_ASSOCIATION:(fig|222.273.peg.3283 or fig|222.273.peg.2873 or fig|222.273.peg.2061)

360. ATP D arabinose 5 phosphotransferase, EC 2.7.1.54
   ATP + D-Arabinose <-> H+ + ADP + D-Arabinose5-phosphate  (cytosol_0)
   Genes: fig or 222.273.peg.5491
   Note: PROTEIN_ASSOCIATION:fig|222.273.peg.5491

361. myristoyl lipoteichoic acid synthesis n24 linked N acetylglucosamine substituted, EC 2.7.8.-
   24 UDP-N-acetylglucosamine + Myristoyllipoteichoic acid (n=24), linked, unsubstituted <-> 24 UDP + Myristoyllipoteichoic acid (n=24), linked, N-acetyl-D-glucosamine  (cytosol_0)
   Genes: fig or 222.273.peg.5926
   Note: PROTEIN_ASSOCIATION:fig|222.273.peg.5926

362. protein dithiol NADP plus oxidoreductase, EC 1.8.1.8
   NADP + Protein dithiol <-> H+ + NADPH + Protein disulfide  (cytosol_0)
   Genes: fig or 222.273.peg.5978
   Note: PROTEIN_ASSOCIATION:fig|222.273.peg.5978

363. Cystathionine L homocysteine lyase deaminating, EC 4.4.1.8
   H2O + Cystathionine -> Pyruvate + NH3 + Homocysteine  (cytosol_0)
   Genes: fig or 222.273.peg.2841 or fig or 222.273.peg.135 or fig or 222.273.peg.6052 or fig or 222.273.peg.2933
   Note: PROTEIN_ASSOCIATION:(fig|222.273.peg.2841 or fig|222.273.peg.135 or fig|222.273.peg.6052 or fig|222.273.peg.2933)

364. Ferredoxin NADP plus oxidoreductase, EC 1.18.1.2
   H+ + NADP + Reducedferredoxin <-> NADPH + Oxidizedferredoxin  (cytosol_0)
   Genes: fig or 222.273.peg.1374 or fig or 222.273.peg.3190
   Note: PROTEIN_ASSOCIATION:(fig|222.273.peg.1374 or fig|222.273.peg.3190)

365. trans Octodec 2 enoyl ACP NAD plus oxidoreductase A specific, EC 1.3.1.0
   H+ + NADH + trans-Octodec-2-enoyl-ACP -> NAD + Octodecanoyl-ACP  (cytosol_0)
   Genes: fig or 222.273.peg.795 or fig or 222.273.peg.4909
   Note: PROTEIN_ASSOCIATION:(fig|222.273.peg.795 or fig|222.273.peg.4909)

366. 2 Methylpropanoyl CoA oxygen 2 3 oxidoreductase, EC 1.3.99.2
   O2 + 2 Isobutyryl-CoA -> 2 H2O + 2 Methacrylyl-CoA  (cytosol_0)
   Genes: fig or 222.273.peg.4660
   Note: PROTEIN_ASSOCIATION:fig|222.273.peg.4660

367. isotetradecanoyl Diacylglycerol kinase, EC 2.7.1.107
   ATP + 1,2-Diisotetradecanoyl-sn-glycerol <-> ADP + 1,2-diisotetradecanoyl-sn-glycerol 3-phosphate  (cytosol_0)
   Genes: fig or 222.273.peg.5289
   Note: PROTEIN_ASSOCIATION:fig|222.273.peg.5289

368. isotetradecanoyl phosphatidate cytidylyltransferase, EC 2.7.7.41
   CTP + 1,2-diisotetradecanoyl-sn-glycerol 3-phosphate <-> PPi + H+ + CDP-1,2-diisotetradecanoylglycerol  (cytosol_0)
   Genes: fig or 222.273.peg.2651
   Note: PROTEIN_ASSOCIATION:fig|222.273.peg.2651

369. isotetradecanoyl CDPdiacylglycerol serine O phosphatidyltransferase, EC 2.7.8.8
   L-Serine + CDP-1,2-diisotetradecanoylglycerol -> 2 H+ + CMP + Diisotetradecanoylphosphatidylserine  (cytosol_0)
   Genes: fig or 222.273.peg.1222
   Note: PROTEIN_ASSOCIATION:fig|222.273.peg.1222

370. isotetradecanoyl phosphatidylserine decarboxylase, EC 4.1.1.65
   2 H+ + Diisotetradecanoylphosphatidylserine <-> CO2 + Diisotetradecanoylphosphatidylethanolamine  (cytosol_0)
   Genes: fig or 222.273.peg.3118
   Note: PROTEIN_ASSOCIATION:fig|222.273.peg.3118

371. R04649, EC 2.4.99.8
   CMP-N-acetylneuraminate + GM1 <-> H+ + CMP + GD1b  (cytosol_0)
   Genes: fig or 222.273.peg.1669
   Note: PROTEIN_ASSOCIATION:fig|222.273.peg.1669

372. Pentanamide amidohydrolase, EC 3.5.1.50
   H2O + Valeramide <-> NH3 + Valerate  (cytosol_0)
   Genes: fig or 222.273.peg.5016
   Note: PROTEIN_ASSOCIATION:fig|222.273.peg.5016

373. S Alkyl L cysteine S oxide alkyl sulfenate lyase, EC 4.4.1.4
   S-Alkyl-L-cysteine S-oxide <-> Dehydroalanine + Alkyl sulfenate  (cytosol_0)
   Genes: fig or 222.273.peg.2933 or fig or 222.273.peg.6052 or fig or 222.273.peg.135 or fig or 222.273.peg.2841
   Note: PROTEIN_ASSOCIATION:(fig|222.273.peg.2933 or fig|222.273.peg.6052 or fig|222.273.peg.135 or fig|222.273.peg.2841)

374. isotetradecanoyl lipoteichoic acid synthesis n24 linked N acetylglucosamine substituted, EC 2.7.8.-
   24 UDP-N-acetylglucosamine + Isotetradecanoyllipoteichoic acid (n=24), linked, unsubstituted <-> 24 UDP + Isotetradecanoyllipoteichoic acid (n=24), linked, N-acetyl-D-glucosamine  (cytosol_0)
   Genes: fig or 222.273.peg.5926
   Note: PROTEIN_ASSOCIATION:fig|222.273.peg.5926

375. 3 Hydroxy 2 methylpropanoyl CoA hydrolase, EC 3.1.2.4
   H2O + 3-Hydroxyisobutyryl-CoA <-> 2 H+ + CoA + 3-Hydroxyisobutyrate  (cytosol_0)
   Genes: fig or 222.273.peg.2678
   Note: PROTEIN_ASSOCIATION:fig|222.273.peg.2678

376. 3 Hydroxy 2 methylpropanoate NAD plus oxidoreductase, EC 1.1.1.31
   NAD + 3-Hydroxyisobutyrate <-> H+ + NADH + 3-Oxo-2-methylpropanoate  (cytosol_0)
   Genes: fig or 222.273.peg.2679 or (fig or 222.273.peg.3516 or fig or 222.273.peg.467 or fig or 222.273.peg.2393 or fig or 222.273.peg.4706 or fig or 222.273.peg.3992 or fig or 222.273.peg.4368) or fig or 222.273.peg.2679
   Note: PROTEIN_ASSOCIATION:(fig|222.273.peg.2679 or (fig|222.273.peg.3516 or fig|222.273.peg.467 or fig|222.273.peg.2393 or fig|222.273.peg.4706 or fig|222.273.peg.3992 or fig|222.273.peg.4368) or fig|222.273.peg.2679)

377. 2 Methyl 3 oxopropanoate NAD plus oxidoreductase CoA propanoylating, EC 1.2.1.27
   CoA + NAD + 3-Oxo-2-methylpropanoate <-> NADH + CO2 + Propionyl-CoA  (cytosol_0)
   Genes: fig or 222.273.peg.1426 or fig or 222.273.peg.1427
   Note: PROTEIN_ASSOCIATION:(fig|222.273.peg.1426 or fig|222.273.peg.1427)

378. diacylglycerol kinase n C14 0, EC 2.7.1.107
   ATP + 1,2-Diacyl-sn-glycerol ditetradecanoyl <-> ADP + 1,2-ditetradecanoyl-sn-glycerol 3-phosphate  (cytosol_0)
   Genes: fig or 222.273.peg.5289
   Note: PROTEIN_ASSOCIATION:fig|222.273.peg.5289

379. CDP diacylglycerol synthetase n C14 0, EC 2.7.7.41
   CTP + 1,2-ditetradecanoyl-sn-glycerol 3-phosphate <-> PPi + H+ + CDP-1,2-ditetradecanoylglycerol  (cytosol_0)
   Genes: fig or 222.273.peg.2651
   Note: PROTEIN_ASSOCIATION:fig|222.273.peg.2651

380. Phosphatidylserine syntase n C14 0, EC 2.7.8.8
   L-Serine + CDP-1,2-ditetradecanoylglycerol -> 2 H+ + CMP + phosphatidylserine ditetradecanoyl  (cytosol_0)
   Genes: fig or 222.273.peg.1222
   Note: PROTEIN_ASSOCIATION:fig|222.273.peg.1222

381. Phosphatidylserine decarboxylase n C14 0, EC 4.1.1.65
   2 H+ + phosphatidylserine ditetradecanoyl <-> CO2 + phosphatidylethanolamine ditetradecanoyl  (cytosol_0)
   Genes: fig or 222.273.peg.3118
   Note: PROTEIN_ASSOCIATION:fig|222.273.peg.3118

382. anteisoheptadecanoyl lipoteichoic acid synthesis n24 unlinked D alanine substituted
   24 ATP + Anteisoheptadecanoyllipoteichoic acid (n=24), linked, unsubstituted + 24 D-Alanine -> 24 PPi + 48 H+ + 24 AMP + Anteisoheptadecanoyllipoteichoic acid (n=24), linked, D-alanine substituted  (cytosol_0)
   Genes: fig or 222.273.peg.4894 or fig or 222.273.peg.2904 or fig or 222.273.peg.673
   Note: PROTEIN_ASSOCIATION:(fig|222.273.peg.4894 or fig|222.273.peg.2904 or fig|222.273.peg.673)

383. stearoyl lipoteichoic acid synthesis n24 unlinked D alanine substituted
   24 ATP + 24 D-Alanine + Stearoyllipoteichoic acid (n=24), linked, unsubstituted -> 24 PPi + 48 H+ + 24 AMP + Stearoyllipoteichoic acid (n=24), linked, D-alanine substituted  (cytosol_0)
   Genes: fig or 222.273.peg.2904 or fig or 222.273.peg.4894 or fig or 222.273.peg.673
   Note: PROTEIN_ASSOCIATION:(fig|222.273.peg.2904 or fig|222.273.peg.4894 or fig|222.273.peg.673)

384. 4 phosphonooxythreonine NAD oxidoreductase, EC 1.1.1.262
   NAD + 4-(Phosphonooxy)-threonine <-> NADH + CO2 + 3-Amino-2-oxopropyl phosphate  (cytosol_0)
   Genes: fig or 222.273.peg.2713 or fig or 222.273.peg.2712 or fig or 222.273.peg.2711 or fig or 222.273.peg.1681 or fig or 222.273.peg.4588
   Note: PROTEIN_ASSOCIATION:(fig|222.273.peg.2713 or fig|222.273.peg.2712 or fig|222.273.peg.2711 or fig|222.273.peg.1681 or fig|222.273.peg.4588)

385. diacylglycerol kinase n C16 1, EC 2.7.1.107
   ATP + 1,2-Diacyl-sn-glycerol dihexadec-9-enoyl <-> ADP + 1,2-dihexadec-9-enoyl-sn-glycerol 3-phosphate  (cytosol_0)
   Genes: fig or 222.273.peg.5289
   Note: PROTEIN_ASSOCIATION:fig|222.273.peg.5289

386. CDP diacylglycerol synthetase n C16 1, EC 2.7.7.41
   CTP + 1,2-dihexadec-9-enoyl-sn-glycerol 3-phosphate <-> PPi + H+ + CDP-1,2-dihexadec-9-enoylglycerol  (cytosol_0)
   Genes: fig or 222.273.peg.2651
   Note: PROTEIN_ASSOCIATION:fig|222.273.peg.2651

387. Phosphatidylserine syntase n C16 1, EC 2.7.8.8
   L-Serine + CDP-1,2-dihexadec-9-enoylglycerol -> 2 H+ + CMP + phosphatidylserine dihexadec-9-enoyl  (cytosol_0)
   Genes: fig or 222.273.peg.1222
   Note: PROTEIN_ASSOCIATION:fig|222.273.peg.1222

388. Phosphatidylserine decarboxylase n C16 1, EC 4.1.1.65
   2 H+ + phosphatidylserine dihexadec-9-enoyl <-> CO2 + phosphatidylethanolamine dihexadec-9enoyl  (cytosol_0)
   Genes: fig or 222.273.peg.3118
   Note: PROTEIN_ASSOCIATION:fig|222.273.peg.3118

389. R03979, EC 3.1.8.1
   H2O + Aryl dialkyl phosphate <-> H+ + Phenol + Dialkyl phosphate  (cytosol_0)
   Genes: fig or 222.273.peg.1661
   Note: PROTEIN_ASSOCIATION:fig|222.273.peg.1661

390. S Adenosyl L methionine hydrolase, EC 3.3.1.2
   H+ + L-Homoserine + 5-Methylthioadenosine -> H2O + S-Adenosyl-L-methionine  (cytosol_0)
   Genes: unknown gene
   Note: PROTEIN_ASSOCIATION:Unknown

391. Biotin synthase, EC 2.8.1.6
   S-Adenosyl-L-methionine + S + Dethiobiotin -> H+ + L-Methionine + BIOT + 5'-Deoxyadenosine  (cytosol_0)
   Genes: fig or 222.273.peg.4958
   Note: PROTEIN_ASSOCIATION:fig|222.273.peg.4958

392. Methyltransferase, EC 2.1.1.-
   S-Adenosyl-L-methionine + Tetrahydropteroyltri-L-glutamate -> H+ + S-Adenosyl-homocysteine + 5-Methyltetrahydropteroyltri-L-glutamate  (cytosol_0)
   Genes: fig or 222.273.peg.280 or fig or 222.273.peg.1707
   Note: PROTEIN_ASSOCIATION:(fig|222.273.peg.280 or fig|222.273.peg.1707)

393. 4 amino 2 methyl 5 phosphomethylpyrimidine synthetase
   H2O + NAD + AIR -> 4 H+ + NADH + 2 Formate + 4-Amino-5-phosphomethyl-2-methylpyrimidine  (cytosol_0)
   Genes: unknown gene
   Note: PROTEIN_ASSOCIATION:Unknown

394. Formate dihydrofolate ligase ADP forming, EC 6.3.4.17
   ATP + Formate + Dihydrofolate <-> ADP + Phosphate + 10-Formyldihydrofolate  (cytosol_0)
   Genes: fig or 222.273.peg.5598
   Note: PROTEIN_ASSOCIATION:fig|222.273.peg.5598

395. 2C methyl D erythritol 2 4 cyclodiphosphate dehydratase
   H+ + NADH + 2-C-methyl-D-erythritol2-4-cyclodiphosphate -> H2O + NAD + 1-Hydroxy-2-methyl-2-butenyl 4-diphosphate  (cytosol_0)
   Genes: unknown gene
   Note: PROTEIN_ASSOCIATION:Unknown

396. 2 octaprenyl 6 methoxyphenol hydroxylase
   O2 + 2-Octaprenyl-6-methoxyphenol -> H2O + 2-Octaprenyl-6-methoxy-1,4-benzoquinone  (cytosol_0)
   Genes: unknown gene
   Note: PROTEIN_ASSOCIATION:Unknown

397. diaminopimelate dehydrogenase
   2 H+ + NADPH + NH3 + tetrahydrodipicolinate -> NADP + meso-2,6-Diaminopimelate  (cytosol_0)
   Genes: unknown gene
   Note: PROTEIN_ASSOCIATION:Unknown

398. NCAIR synthetase and NCAIR mutase
   ATP + H2CO3 + AIR -> H+ + ADP + Phosphate + 5'-Phosphoribosyl-4-carboxy-5-aminoimidazole  (cytosol_0)
   Genes: unknown gene
   Note: PROTEIN_ASSOCIATION:Unknown

399. 2 octaprenylphenol hydroxylase
   O2 + 2 2-Octaprenylphenol -> 2 2-Octaprenyl-6-hydroxyphenol  (cytosol_0)
   Genes: unknown gene
   Note: PROTEIN_ASSOCIATION:Unknown

400. LPS heptose kinase I LPS core synthesis
   ATP + heptosyl-heptosyl-kdo2-lipidA -> 4 H+ + ADP + phospho-heptosyl-heptosyl-kdo2-lipidA  (cytosol_0)
   Genes: unknown gene
   Note: PROTEIN_ASSOCIATION:Unknown

401. heptosyltransferase III LPS core synthesis
   ADP-L-glycero-D-manno-heptose + phospho-heptosyl-heptosyl-kdo2-lipidA -> ADP + heptosyl-phospho-heptosyl-heptosyl-kdo2-lipidA  (cytosol_0)
   Genes: unknown gene
   Note: PROTEIN_ASSOCIATION:Unknown

402. LPS heptose kinase II LPS core synthesis
   ATP + heptosyl-phospho-heptosyl-heptosyl-kdo2-lipidA -> H+ + ADP + phospho-heptosyl-phospho-heptosyl-heptosyl-kdo2-lipidA  (cytosol_0)
   Genes: unknown gene
   Note: PROTEIN_ASSOCIATION:Unknown

403. 3 deoxy D manno octulosonic acid transferase III LPS core biosynthesis
   CMP-KDO + phospho-heptosyl-phospho-heptosyl-heptosyl-kdo2-lipidA -> H+ + CMP + kdo-phospho-heptosyl-phospho-heptosyl-heptosyl-kdo2-lipidA  (cytosol_0)
   Genes: unknown gene
   Note: PROTEIN_ASSOCIATION:Unknown

404. rhamnosyltransferase I LPS core biosynthesis
   4 H+ + dTDP-rhamnose + kdo-phospho-heptosyl-phospho-heptosyl-heptosyl-kdo2-lipidA -> dTDP + inner core oligosaccharide lipid A  (cytosol_0)
   Genes: unknown gene
   Note: PROTEIN_ASSOCIATION:Unknown

405. glucosyltransferase I LPS core synthesis
   UDP-glucose + inner core oligosaccharide lipid A -> 4 H+ + UDP + glucosyl-inner core oligosaccharide lipid A  (cytosol_0)
   Genes: unknown gene
   Note: PROTEIN_ASSOCIATION:Unknown

406. galactosyltransferase I LPS core synthesis
   UDP-glucose + glucosyl-inner core oligosaccharide lipid A -> UDP + galactosyl-glucosyl-inner core oligosaccharide lipid A  (cytosol_0)
   Genes: unknown gene
   Note: PROTEIN_ASSOCIATION:Unknown

407. glucosyltransferase II LPS core synthesis
   UDP-glucose + galactosyl-glucosyl-inner core oligosaccharide lipid A -> UDP + glucosyl-galactosyl-glucosyl-inner core oligosaccharide lipid A  (cytosol_0)
   Genes: unknown gene
   Note: PROTEIN_ASSOCIATION:Unknown

408. glucosyltransferase III LPS core synthesis
   UDP-glucose + glucosyl-galactosyl-glucosyl-inner core oligosaccharide lipid A -> UDP + glucosyl-glucosyl-galactosyl-glucosyl-inner core oligosaccharide lipid A  (cytosol_0)
   Genes: unknown gene
   Note: PROTEIN_ASSOCIATION:Unknown

409. heptosyltransferase IV LPS core synthesis
   ADP-L-glycero-D-manno-heptose + glucosyl-glucosyl-galactosyl-glucosyl-inner core oligosaccharide lipid A -> ADP + core oligosaccharide lipid A  (cytosol_0)
   Genes: unknown gene
   Note: PROTEIN_ASSOCIATION:Unknown

410. Adenosine 3 5 bisphosphate 3 phosphohydrolase, EC 3.1.3.7
   H2O + Adenosine 3-5-bisphosphate -> Phosphate + AMP  (cytosol_0)
   Genes: unknown gene
   Note: PROTEIN_ASSOCIATION:Unknown

411. Malonyl CoA anthranilate N malonyltransferase, EC 2.3.1.113
   Malonyl-CoA + Anthranilate <-> CoA + N-Malonylanthranilate  (cytosol_0)
   Genes: fig or 222.273.peg.446 or fig or 222.273.peg.3911
   Note: PROTEIN_ASSOCIATION:(fig|222.273.peg.446 or fig|222.273.peg.3911)

412. Branched chain acyl CoA dehydrogenase, EC 1.3.99.12
   FADH2 + Tiglyl-CoA -> H+ + FAD + 2-Methylbutyryl-CoA  (cytosol_0)
   Genes: fig or 222.273.peg.2677
   Note: PROTEIN_ASSOCIATION:fig|222.273.peg.2677

413. S 2 methylbutanoyl CoA oxygen 2 3 oxidoreductase, EC 1.3.99.2
   O2 + 2 2-Methylbutyryl-CoA -> 2 H2O + 2 Tiglyl-CoA  (cytosol_0)
   Genes: fig or 222.273.peg.3316 or fig or 222.273.peg.4660
   Note: PROTEIN_ASSOCIATION:(fig|222.273.peg.3316 or fig|222.273.peg.4660)

414. biotin carboxyl carrier protein carbon dioxide ligase ADP forming, EC 6.3.4.14
   ATP + H2CO3 + Holo-[carboxylase] <-> H+ + ADP + Phosphate + Carboxybiotin-carboxyl-carrier protein  (cytosol_0)
   Genes: unknown gene and (fig or 222.273.peg.239 or fig or 222.273.peg.667) and fig or 222.273.peg.666 and unknown gene
   Note: PROTEIN_ASSOCIATION:(Unknown and (fig|222.273.peg.239 or fig|222.273.peg.667) and fig|222.273.peg.666 and Unknown)

415. Acetyl CoA carbon dioxide ligase ADP forming, EC 6.4.1.2
   Acetyl-CoA + Carboxybiotin-carboxyl-carrier protein -> Malonyl-CoA + Holo-[carboxylase]  (cytosol_0)
   Genes: fig or 222.273.peg.4425 and fig or 222.273.peg.1384
   Note: PROTEIN_ASSOCIATION:(fig|222.273.peg.4425 and fig|222.273.peg.1384)

416. b ketoacyl synthetase n C18 1
   22 H+ + Acetyl-CoA + 15 NADPH + 8 Malonyl-CoA -> 7 H2O + 9 CoA + 15 NADP + 8 CO2 + octadecenoate  (cytosol_0)
   Genes: unknown gene
   Note: PROTEIN_ASSOCIATION:Unknown